One subsystem of EMBL GEMs Arcobacter cryaerophilus L406, a genome-scale metabolic model of Arcobacter cryaerophilus L406: 6 reactions and 4 genes.
The model file names no subsystems; reactions are grouped by the subsystem or pathway that their identifiers have in BiGG, VMH, KEGG or MetaCyc, so a group may be only a fragment of its pathway.

1. Acetate kinase, EC 2.7.2.15
   Acetate + ATP ⇌ Acetyl phosphate + ADP  (cytosol)
   Genes: WP_066154245.1 or WP_066219468.1

2. Phosphotransacetylase, EC 2.3.1.8
   Acetyl-CoA + Phosphate ⇌ Acetyl phosphate + CoA  (cytosol)
   Genes: WP_066219465.1

3. D-lactate dehydrogenase, EC 1.1.1.28
   D-Lactate + NAD+ ⇌ H+ + NADH + Pyruvate  (cytosol)

4. Pyruvate synthase
   CoA + 2 Flavodoxin semi oxidized + Pyruvate → Acetyl-CoA + CO2 + 2 Flavodoxin reduced + H+  (cytosol)

5. Alcohol dehydrogenase  reverse rxn  acetaldehyde   ethanol, EC 1.1.1.71
   Acetaldehyde + H+ + NADH → Ethanol + NAD+  (cytosol)
   Genes: WP_066219577.1

6. Alcohol dehydrogenase (ethanol), EC 1.1.1.71
   Ethanol + NAD+ ⇌ Acetaldehyde + H+ + NADH  (cytosol)
   Genes: WP_066219577.1

Subsystem: Pyruvate metabolism